One subsystem of EMBL GEMs Elusimicrobium minutum Pei191, a genome-scale metabolic model of Elusimicrobium minutum Pei191: 3 reactions and 3 genes.
The model file names no subsystems; reactions are grouped by the subsystem or pathway that their identifiers have in BiGG, VMH, KEGG or MetaCyc, so a group may be only a fragment of its pathway.

reaction | equation | compartment | EC | gene rule | PMID
Alanine racemase | L-Alanine ⇌ D-Alanine | cytosol | 5.1.1.1 | WP_012414500.1 | -
L-asparaginase | L-Asparagine + H2O → L-Aspartate + Ammonium | cytosol | 3.5.1.38 | - | -
Aspartate transaminase | 2-Oxoglutarate + L-Aspartate ⇌ L-Glutamate + Oxaloacetate | cytosol | 2.6.1.1 | WP_012414919.1 or WP_012415182.1 | -

Subsystem: Alanine and Aspartate Metabolism